SRR9205703.asm1 (Gibbons-Lab/2021_microbiome_course_data): NAD Metabolism
Organism: an organism or community that the file does not name
7 reactions and 6 genes.
The model file names no subsystems; reactions are grouped by the subsystem or pathway that their identifiers have in BiGG, VMH, KEGG or MetaCyc, so a group may be only a fragment of its pathway.

1. Deamino-NAD+ nucleotidohydrolase (DNADDP), EC 3.6.1.22, 3.6.1.9
   Deamino-NAD+ + H2O -> AMP + 2 H+ + Nicotinate D-ribonucleotide  (cytosol)
   Genes: k141_41_3

2. 5'-nucleotidase (NT5C), EC 3.1.3.-, 3.1.3.5
   H2O + Nicotinate D-ribonucleotide -> Nicotinate D-ribonucleoside + Phosphate  (cytosol)
   Genes: k141_27_299

3. Nicotinate-mononucleotide adenylyltransferase (NADS2), EC 6.3.5.1
   ATP + Deamino-NAD+ + L-Glutamine + H2O -> AMP + L-Glutamate + H+ + NAD+ + Diphosphate  (cytosol)
   Genes: k141_12_44 or k141_8_35

4. Nicotinamide ribonucleotide phosphohydrolase (NMNHYD), EC 3.1.3.-, 3.1.3.5
   H2O + NMN -> Phosphate + N Ribosylnicotinamide  (cytosol)
   Genes: k141_27_299

5. Purine nucleoside phosphorylase (PNP), EC 2.4.2.1
   Phosphate + N Ribosylnicotinamide <-> H+ + Nicotinamide + Alpha-D-Ribose 1-phosphate  (cytosol)
   Genes: k141_38_167 or k141_62_23

6. NMN synthetase (NMNS), EC 2.4.2.12
   H+ + Nicotinamide + 5-Phospho-alpha-D-ribose 1-diphosphate -> NMN + Diphosphate  (cytosol)

7. Nucleotide phosphatase (NP1), EC 2.4.2.1
   H+ + Nicotinate + Alpha-D-Ribose 1-phosphate -> Nicotinate D-ribonucleoside + Phosphate  (cytosol)
   Genes: k141_38_167

Genes: k141_41_3, k141_12_44, k141_8_35, k141_27_299, k141_38_167, k141_62_23